One subsystem of blankName (saracardoso/Metabolic_Models), a genome-scale metabolic model of Homo sapiens: 4034 reactions and 586 genes (part 9 of 22).

1256. MAR00400
   gamma-linolenate [extracellular] → gamma-linolenate [cytosol]
   Genes: SLC27A6 or FABP3 or SLC27A1 or CD36 or SLC27A3 or FABP2 or FABP1 or FABP7 or FABP5 or SLC27A4 or FABP6 or FABP4 or FABP12 or FABP9
   Evidence: PMID 12883891, 12856180, 11023036, 1554704, 18021224, 4553030, 793184, 8725559, 8781017, 12739169
   MetaNetX MNXR101114 Closed in the default model.

1257. Utilized Transport
   L-carnitine [endoplasmic reticulum] + palmitate [cytosol] → L-carnitine [cytosol] + palmitate [endoplasmic reticulum]
   Evidence: PMID 17466261
   MetaNetX MNXR106318 Closed in the default model.

1258. Utilized Transport
   L-carnitine [cytosol] + linolenate [endoplasmic reticulum] → L-carnitine [endoplasmic reticulum] + linolenate [cytosol]
   Evidence: PMID 17466261
   MetaNetX MNXR106323 Closed in the default model.

1259. Utilized Transport
   L-carnitine [endoplasmic reticulum] + oleate [cytosol] → L-carnitine [cytosol] + oleate [endoplasmic reticulum]
   Evidence: PMID 17466261
   MetaNetX MNXR106319 Closed in the default model.

1260. Utilized Transport
   dihomo-gamma-linolenate [endoplasmic reticulum] + L-carnitine [cytosol] → dihomo-gamma-linolenate [cytosol] + L-carnitine [endoplasmic reticulum]
   Evidence: PMID 17466261
   MetaNetX MNXR106325 Closed in the default model.

1261. MAR00407
   ATP [cytosol] + dihomo-gamma-linolenate [cytosol] + H2O [cytosol] → ADP [cytosol] + dihomo-gamma-linolenate [extracellular] + H+ [cytosol] + Pi [cytosol]
   Genes: ABCA1
   Evidence: PMID 16858612
   MetaNetX MNXR105496 Closed in the default model.

1262. MAR00404
   dihomo-gamma-linolenate [extracellular] → dihomo-gamma-linolenate [cytosol]
   Genes: SLC27A6 or FABP3 or SLC27A1 or CD36 or SLC27A3 or FABP2 or FABP1 or FABP7 or FABP5 or SLC27A4 or FABP6 or FABP4 or FABP12 or FABP9
   Evidence: PMID 12856180, 12883891, 11023036, 1554704, 18021224, 4553030, 793184, 8725559, 8781017, 12739169

1263. Utilized Transport
   L-carnitine [endoplasmic reticulum] + stearidonic acid [cytosol] → L-carnitine [cytosol] + stearidonic acid [endoplasmic reticulum]
   Evidence: PMID 17466261
   MetaNetX MNXR106320 Closed in the default model.

1264. Utilized Transport
   L-carnitine [endoplasmic reticulum] + linoleate [cytosol] → L-carnitine [cytosol] + linoleate [endoplasmic reticulum]
   Evidence: PMID 17466261
   MetaNetX MNXR106321 Closed in the default model.

1265. Utilized Transport
   L-carnitine [endoplasmic reticulum] + palmitolate [cytosol] → L-carnitine [cytosol] + palmitolate [endoplasmic reticulum]
   Evidence: PMID 17466261
   MetaNetX MNXR106324 Closed in the default model.

1266. Transport of Octadecenoyl Coeznyme A into the Enterocytes
   2 oleate [cytosol] ⇌ 2 oleate [endoplasmic reticulum]
   Genes: FABP1
   Evidence: PMID 9555061, 18511927, 9054409, 9082452, 19019918
   MetaNetX MNXR102145

1267. MAR00351
   ATP [cytosol] + H2O [cytosol] + linolenate [cytosol] → ADP [cytosol] + H+ [cytosol] + linolenate [extracellular] + Pi [cytosol]
   Genes: ABCA1
   Evidence: PMID 16858612
   MetaNetX MNXR105493 Closed in the default model.

1268. MAR00348
   linolenate [extracellular] → linolenate [cytosol]
   Genes: SLC27A6 or FABP3 or SLC27A1 or CD36 or SLC27A3 or FABP2 or FABP1 or FABP7 or FABP5 or SLC27A4 or FABP6 or FABP4 or FABP12 or FABP9
   Evidence: PMID 12883891, 12856180, 11023036, 1554704, 18021224, 4553030, 793184, 8725559, 8781017, 12739169
   MetaNetX MNXR101110

1269. Palmitate Er Export
   palmitate [endoplasmic reticulum] → palmitate [cytosol]
   MetaNetX MNXR99101 Closed in the default model.

1270. MAR00224
   ATP [cytosol] + H2O [cytosol] + palmitate [cytosol] → ADP [cytosol] + H+ [cytosol] + palmitate [extracellular] + Pi [cytosol]
   Genes: ABCA1
   Evidence: PMID 16858612
   MetaNetX MNXR105487 Closed in the default model.

1271. MAR00216
   palmitate [extracellular] → palmitate [cytosol]
   Genes: SLC27A6 or FABP3 or SLC27A1 or CD36 or SLC27A3 or FABP2 or FABP1 or FABP7 or FABP5 or SLC27A4 or FABP6 or FABP4 or FABP12 or FABP9
   Evidence: PMID 12883891, 12856180, 11023036, 1554704, 18021224, 4553030, 793184, 8725559, 8781017, 12739169
   MetaNetX MNXR99101 Closed in the default model.

1272. ATP-Binding Cassette (ABC) Tcdb:3.A.1.203.3
   ATP [cytosol] + H2O [cytosol] + palmitate [cytosol] → ADP [cytosol] + H+ [cytosol] + palmitate [peroxisome] + Pi [cytosol]
   Genes: ABCD1
   Evidence: PMID 18619829
   MetaNetX MNXR105487 Closed in the default model.

1273. MAR09678
   palmitate [peroxisome] → palmitate [cytosol] Closed in the default model.

1274. MAR08939, EC 6.2.1.-
   Na+ [extracellular] + palmitate [extracellular] → Na+ [cytosol] + palmitate [cytosol]
   Genes: SLC27A6 or SLC27A1 or SLC27A3 or SLC27A4
   MetaNetX MNXR99452 Closed in the default model.

1275. Transport of Hexadecanoate
   ATP [cytosol] + CoA [cytosol] + palmitate [extracellular] → AMP [cytosol] + palmitoyl-CoA [cytosol] + PPi [cytosol]
   Genes: SLC27A4
   Evidence: PMID 10518211, 20086080, 12856180, 26635907
   MetaNetX MNXR102341 Closed in the default model.

1276. MAR03011
   ATP [cytosol] + H2O [cytosol] + palmitoyl-CoA [cytosol] → ADP [cytosol] + H+ [cytosol] + palmitoyl-CoA [peroxisome] + Pi [cytosol]
   Genes: IDH3G or PDZD4 or ABCD1 or SLC6A8 or PNCK or DUSP9 or SSR4 or SRPK3 or BCAP31 or PLXNB3 or L1CAM
   Evidence: PMID 18619829 Closed in the default model.

1277. Fatty Acid Intracellular Transport
   palmitoyl-CoA [cytosol] → palmitoyl-CoA [peroxisome]
   MetaNetX MNXR103046 Closed in the default model.

1278. Transport of Palmitoyl Coenzyme A
   2 palmitoyl-CoA [cytosol] ⇌ 2 palmitoyl-CoA [endoplasmic reticulum]
   Genes: FABP1
   Evidence: PMID 9555061, 18511927, 9054409, 9082452, 19019918
   MetaNetX MNXR103046

1279. MAR00225
   palmitolate [extracellular] → palmitolate [cytosol]
   Genes: SLC27A6 or FABP3 or SLC27A1 or CD36 or SLC27A3 or FABP2 or FABP1 or FABP7 or FABP5 or SLC27A4 or FABP6 or FABP4 or FABP12 or FABP9
   Evidence: PMID 12856180, 12883891, 11023036, 1554704, 18021224, 4553030, 793184, 8725559, 8781017, 12739169
   MetaNetX MNXR99102 Closed in the default model.

1280. MAR00231
   ATP [cytosol] + H2O [cytosol] + palmitolate [cytosol] → ADP [cytosol] + H+ [cytosol] + palmitolate [extracellular] + Pi [cytosol]
   Genes: ABCA1
   Evidence: PMID 16858612
   MetaNetX MNXR105495 Closed in the default model.

1281. MAR06262
   prostaglandin B2 [cytosol] → prostaglandin B2 [extracellular]
   Genes: SLC22A10
   Evidence: PMID 12883891, 12856180, 11023036, 1554704, 18021224, 4553030, 793184, 8725559, 8781017, 12739169
   MetaNetX MNXR106241 Closed in the default model.

1282. MAR06172
   glutathionyl-leukotriene C4 [cytosol] + HCO3- [cytosol] + prostaglandin B2 [extracellular] → glutathionyl-leukotriene C4 [extracellular] + HCO3- [extracellular] + prostaglandin B2 [cytosol]
   Genes: SLCO1B1
   Evidence: PMID 14579113, 11076396
   MetaNetX MNXR106163 Closed in the default model.

1283. MAR06173
   HCO3- [cytosol] + prostaglandin B2 [extracellular] + S-glutathionyl-2-4-dinitrobenzene [cytosol] → HCO3- [extracellular] + prostaglandin B2 [cytosol] + S-glutathionyl-2-4-dinitrobenzene [extracellular]
   Genes: SLCO1B1
   Evidence: PMID 14579113, 11076396
   MetaNetX MNXR106164 Closed in the default model.

1284. MAR06174
   HCO3- [cytosol] + prostaglandin B2 [extracellular] + S-glutathionyl-ethacrynic acid [cytosol] → HCO3- [extracellular] + prostaglandin B2 [cytosol] + S-glutathionyl-ethacrynic acid [extracellular]
   Genes: SLCO1B1
   Evidence: PMID 14579113, 11076396
   MetaNetX MNXR106165 Closed in the default model.

1285. MAR06270
   prostaglandin F1alpha [cytosol] → prostaglandin F1alpha [extracellular]
   Genes: SLC22A10
   Evidence: PMID 12883891, 12856180, 11023036, 1554704, 18021224, 4553030, 793184, 8725559, 8781017, 12739169
   MetaNetX MNXR106249 Closed in the default model.

1286. MAR06197
   HCO3- [cytosol] + prostaglandin F1alpha [extracellular] + S-glutathionyl-2-4-dinitrobenzene [cytosol] → HCO3- [extracellular] + prostaglandin F1alpha [cytosol] + S-glutathionyl-2-4-dinitrobenzene [extracellular]
   Genes: SLCO1B1
   Evidence: PMID 14579113, 11076396
   MetaNetX MNXR106188 Closed in the default model.

1287. MAR06198
   HCO3- [cytosol] + prostaglandin F1alpha [extracellular] + S-glutathionyl-ethacrynic acid [cytosol] → HCO3- [extracellular] + prostaglandin F1alpha [cytosol] + S-glutathionyl-ethacrynic acid [extracellular]
   Genes: SLCO1B1
   Evidence: PMID 14579113, 11076396
   MetaNetX MNXR106189 Closed in the default model.

1288. MAR06235
   GSH [cytosol] + HCO3- [cytosol] + prostaglandin F1alpha [extracellular] → GSH [extracellular] + HCO3- [extracellular] + prostaglandin F1alpha [cytosol]
   Genes: SLCO2A1
   Evidence: PMID 11076394, 11076396, 14579113
   MetaNetX MNXR106227 Closed in the default model.

1289. MAR06259
   prostaglandin A1 [cytosol] → prostaglandin A1 [extracellular]
   Genes: SLC22A10
   Evidence: PMID 12883891, 12856180, 11023036, 1554704, 18021224, 4553030, 793184, 8725559, 8781017, 12739169
   MetaNetX MNXR106238 Closed in the default model.

1290. MAR06164
   HCO3- [cytosol] + prostaglandin A1 [extracellular] + S-glutathionyl-2-4-dinitrobenzene [cytosol] → HCO3- [extracellular] + prostaglandin A1 [cytosol] + S-glutathionyl-2-4-dinitrobenzene [extracellular]
   Genes: SLCO1B1
   Evidence: PMID 14579113, 11076396
   MetaNetX MNXR106155 Closed in the default model.

1291. MAR06165
   HCO3- [cytosol] + prostaglandin A1 [extracellular] + S-glutathionyl-ethacrynic acid [cytosol] → HCO3- [extracellular] + prostaglandin A1 [cytosol] + S-glutathionyl-ethacrynic acid [extracellular]
   Genes: SLCO1B1
   Evidence: PMID 14579113, 11076396
   MetaNetX MNXR106156 Closed in the default model.

1292. MAR06224
   GSH [cytosol] + HCO3- [cytosol] + prostaglandin A1 [extracellular] → GSH [extracellular] + HCO3- [extracellular] + prostaglandin A1 [cytosol]
   Genes: SLCO2A1
   Evidence: PMID 11076394, 11076396, 14579113
   MetaNetX MNXR106216 Closed in the default model.

1293. MAR06256
   leukotriene F4 [cytosol] → leukotriene F4 [extracellular]
   Genes: SLC22A10
   Evidence: PMID 12883891, 12856180, 11023036, 1554704, 18021224, 4553030, 793184, 8725559, 8781017, 12739169 Closed in the default model.

1294. MAR06158
   HCO3- [cytosol] + leukotriene F4 [extracellular] + S-glutathionyl-2-4-dinitrobenzene [cytosol] → HCO3- [extracellular] + leukotriene F4 [cytosol] + S-glutathionyl-2-4-dinitrobenzene [extracellular]
   Genes: SLCO1B1
   Evidence: PMID 14579113, 11076396
   MetaNetX MNXR106149 Closed in the default model.

1295. MAR06159
   HCO3- [cytosol] + leukotriene F4 [extracellular] + S-glutathionyl-ethacrynic acid [cytosol] → HCO3- [extracellular] + leukotriene F4 [cytosol] + S-glutathionyl-ethacrynic acid [extracellular]
   Genes: SLCO1B1
   Evidence: PMID 14579113, 11076396
   MetaNetX MNXR106150 Closed in the default model.

1296. MAR06223
   GSH [cytosol] + HCO3- [cytosol] + leukotriene F4 [extracellular] → GSH [extracellular] + HCO3- [extracellular] + leukotriene F4 [cytosol]
   Genes: SLCO2A1
   Evidence: PMID 11076394, 11076396, 14579113
   MetaNetX MNXR106215 Closed in the default model.

1297. MAR06255
   leukotriene B4 [cytosol] → leukotriene B4 [extracellular]
   Genes: SLC22A10
   Evidence: PMID 12883891, 12856180, 11023036, 1554704, 18021224, 4553030, 793184, 8725559, 8781017, 12739169 Closed in the default model.

1298. MAR06152
   HCO3- [cytosol] + leukotriene B4 [extracellular] + S-glutathionyl-2-4-dinitrobenzene [cytosol] → HCO3- [extracellular] + leukotriene B4 [cytosol] + S-glutathionyl-2-4-dinitrobenzene [extracellular]
   Genes: SLCO1B1
   Evidence: PMID 14579113, 11076396
   MetaNetX MNXR106143 Closed in the default model.

1299. MAR01104
   leukotriene B4 [cytosol] ⇌ leukotriene B4 [peroxisome]

1300. MAR08915
   leukotriene B4 [cytosol] ⇌ leukotriene B4 [endoplasmic reticulum]
   MetaNetX MNXR101045

1301. MAR06153
   HCO3- [cytosol] + leukotriene B4 [extracellular] + S-glutathionyl-ethacrynic acid [cytosol] → HCO3- [extracellular] + leukotriene B4 [cytosol] + S-glutathionyl-ethacrynic acid [extracellular]
   Genes: SLCO1B1
   Evidence: PMID 14579113, 11076396
   MetaNetX MNXR106144 Closed in the default model.

1302. MAR06222
   GSH [cytosol] + HCO3- [cytosol] + leukotriene B4 [extracellular] → GSH [extracellular] + HCO3- [extracellular] + leukotriene B4 [cytosol]
   Genes: SLCO2A1
   Evidence: PMID 11076394, 11076396, 14579113
   MetaNetX MNXR106214 Closed in the default model.

1303. MAR05443
   ATP [cytosol] + glutathionyl-leukotriene C4 [cytosol] + H2O [cytosol] → ADP [cytosol] + glutathionyl-leukotriene C4 [extracellular] + H+ [cytosol] + Pi [cytosol]
   Genes: ABCC5
   MetaNetX MNXR105501 Closed in the default model.

1304. MAR06123
   arachidonate [extracellular] + glutathionyl-leukotriene C4 [cytosol] + HCO3- [cytosol] → arachidonate [cytosol] + glutathionyl-leukotriene C4 [extracellular] + HCO3- [extracellular]
   Genes: SLCO1B1
   Evidence: PMID 14579113, 11076396
   MetaNetX MNXR106115 Closed in the default model.

1305. MAR00411
   arachidonate [cytosol] + ATP [cytosol] + H2O [cytosol] → ADP [cytosol] + arachidonate [extracellular] + H+ [cytosol] + Pi [cytosol]
   Genes: ABCA1
   Evidence: PMID 16858612
   MetaNetX MNXR105486 Closed in the default model.

1306. MAR00408
   arachidonate [extracellular] → arachidonate [cytosol]
   Genes: SLC27A6 or FABP3 or SLC27A1 or CD36 or SLC27A3 or FABP2 or FABP1 or FABP7 or FABP5 or SLC27A4 or FABP6 or FABP4 or FABP12 or FABP9
   Evidence: PMID 12883891, 12856180, 11023036, 1554704, 18021224, 4553030, 793184, 8725559, 8781017, 12739169
   MetaNetX MNXR95918

1307. MAR00984
   arachidonate [cytosol] ⇌ arachidonate [nucleus]

1308. ATP-Binding Cassette (ABC) Tcdb:3.A.1.203.3
   arachidonate [cytosol] + ATP [cytosol] + H2O [cytosol] → ADP [cytosol] + arachidonate [peroxisome] + H+ [cytosol] + Pi [cytosol]
   Genes: ABCD1
   Evidence: PMID 18619829
   MetaNetX MNXR105486

1309. MAR06124
   arachidonate [extracellular] + HCO3- [cytosol] + S-glutathionyl-2-4-dinitrobenzene [cytosol] → arachidonate [cytosol] + HCO3- [extracellular] + S-glutathionyl-2-4-dinitrobenzene [extracellular]
   Genes: SLCO1B1
   Evidence: PMID 14579113, 11076396
   MetaNetX MNXR106116 Closed in the default model.

1310. MAR06125
   arachidonate [extracellular] + HCO3- [cytosol] + S-glutathionyl-ethacrynic acid [cytosol] → arachidonate [cytosol] + HCO3- [extracellular] + S-glutathionyl-ethacrynic acid [extracellular]
   Genes: SLCO1B1
   Evidence: PMID 14579113, 11076396
   MetaNetX MNXR106117 Closed in the default model.

1311. MAR06218
   arachidonate [extracellular] + GSH [cytosol] + HCO3- [cytosol] → arachidonate [cytosol] + GSH [extracellular] + HCO3- [extracellular]
   Genes: SLCO2A1
   Evidence: PMID 11076394, 11076396, 14579113
   MetaNetX MNXR106210 Closed in the default model.

1312. MAR08943, EC 6.2.1.-
   arachidonate [extracellular] + Na+ [extracellular] → arachidonate [cytosol] + Na+ [cytosol]
   Genes: SLC27A6 or SLC27A1 or SLC27A3 or SLC27A4
   MetaNetX MNXR99456 Closed in the default model.

1313. Arachidonate (N-C18:1) Transport by FATP
   arachidonate [extracellular] + ATP [cytosol] + CoA [cytosol] → AMP [cytosol] + arachidonyl-CoA [cytosol] + PPi [cytosol]
   Genes: SLC27A1 or SLC27A4

1314. MAR03014
   arachidonyl-CoA [cytosol] + ATP [cytosol] + H2O [cytosol] → ADP [cytosol] + arachidonyl-CoA [peroxisome] + H+ [cytosol] + Pi [cytosol]
   Genes: IDH3G or PDZD4 or ABCD1 or SLC6A8 or PNCK or DUSP9 or SSR4 or SRPK3 or BCAP31 or PLXNB3 or L1CAM
   Evidence: PMID 18619829
   MetaNetX MNXR106315 Closed in the default model.

1315. Fatty Acid Intracellular Transport, EC 2.3.1.21
   arachidonyl-CoA [cytosol] → arachidonyl-CoA [peroxisome]
   MetaNetX MNXR95917 Closed in the default model.

1316. MAR06130
   estrone 3-sulfate [extracellular] + glutathionyl-leukotriene C4 [cytosol] + HCO3- [cytosol] → estrone 3-sulfate [cytosol] + glutathionyl-leukotriene C4 [extracellular] + HCO3- [extracellular]
   Genes: SLCO1B1
   Evidence: PMID 14579113, 11076396
   MetaNetX MNXR106121 Closed in the default model.

1317. MAR07944
   estrone 3-sulfate [cytosol] ⇌ estrone 3-sulfate [endoplasmic reticulum]

1318. Estrone-Sulphate Transport by ABCa11
   ATP [cytosol] + estrone 3-sulfate [cytosol] + H2O [cytosol] → ADP [cytosol] + estrone 3-sulfate [extracellular] + H+ [cytosol] + Pi [cytosol]
   Genes: ABCC11
   Rhea 61349, 61348 Closed in the default model.

1319. MAR06129
   estrone 3-sulfate [extracellular] + HCO3- [cytosol] → estrone 3-sulfate [cytosol] + HCO3- [extracellular]
   Genes: SLCO1A2 or SLCO4A1 or SLCO1B3 or SLCO1B1 or SLCO2B1 or SLCO1C1 or SLCO3A1
   MetaNetX MNXR97961

1320. MAR06131
   estrone 3-sulfate [extracellular] + HCO3- [cytosol] + S-glutathionyl-2-4-dinitrobenzene [cytosol] → estrone 3-sulfate [cytosol] + HCO3- [extracellular] + S-glutathionyl-2-4-dinitrobenzene [extracellular]
   Genes: SLCO1B1
   Evidence: PMID 14579113, 11076396
   MetaNetX MNXR106122 Closed in the default model.

1321. MAR06132
   estrone 3-sulfate [extracellular] + HCO3- [cytosol] + S-glutathionyl-ethacrynic acid [cytosol] → estrone 3-sulfate [cytosol] + HCO3- [extracellular] + S-glutathionyl-ethacrynic acid [extracellular]
   Genes: SLCO1B1
   Evidence: PMID 14579113, 11076396
   MetaNetX MNXR106123 Closed in the default model.

1322. MAR06248
   estrone 3-sulfate [extracellular] → estrone 3-sulfate [cytosol]
   Genes: SLCO2B1
   Evidence: PMID 12883891, 12856180, 11023036, 1554704, 18021224, 4553030, 793184, 8725559, 8781017, 12739169
   MetaNetX MNXR106234 Closed in the default model.

1323. MAR07946
   estrone 3-sulfate [extracellular] + 2 Na+ [extracellular] → estrone 3-sulfate [cytosol] + 2 Na+ [cytosol]
   Genes: SLC10A1 or SLC10A2
   MetaNetX MNXR97964 Closed in the default model.

1324. Estrone-Sulphate Transport by ABCa8
   ATP [cytosol] + estrone 3-sulfate [extracellular] + H2O [cytosol] → ADP [cytosol] + estrone 3-sulfate [cytosol] + H+ [cytosol] + Pi [cytosol]
   Genes: ABCA8
   Rhea 65957, 65956 Closed in the default model.

1325. MAR06148
   glutathionyl-leukotriene C4 [cytosol] + HCO3- [cytosol] + leukotriene A4 [extracellular] → glutathionyl-leukotriene C4 [extracellular] + HCO3- [extracellular] + leukotriene A4 [cytosol]
   Genes: SLCO1B1
   Evidence: PMID 14579113, 11076396
   MetaNetX MNXR106139 Closed in the default model.

1326. MAR06254
   leukotriene A4 [cytosol] → leukotriene A4 [extracellular]
   Genes: SLC22A10
   Evidence: PMID 12883891, 12856180, 11023036, 1554704, 18021224, 4553030, 793184, 8725559, 8781017, 12739169 Closed in the default model.

1327. MAR06149
   HCO3- [cytosol] + leukotriene A4 [extracellular] + S-glutathionyl-2-4-dinitrobenzene [cytosol] → HCO3- [extracellular] + leukotriene A4 [cytosol] + S-glutathionyl-2-4-dinitrobenzene [extracellular]
   Genes: SLCO1B1
   Evidence: PMID 14579113, 11076396
   MetaNetX MNXR106140 Closed in the default model.

1328. MAR01094
   leukotriene A4 [cytosol] ⇌ leukotriene A4 [nucleus]

1329. MAR08914
   leukotriene A4 [cytosol] → leukotriene A4 [endoplasmic reticulum]
   MetaNetX MNXR101044 Closed in the default model.

1330. MAR06150
   HCO3- [cytosol] + leukotriene A4 [extracellular] + S-glutathionyl-ethacrynic acid [cytosol] → HCO3- [extracellular] + leukotriene A4 [cytosol] + S-glutathionyl-ethacrynic acid [extracellular]
   Genes: SLCO1B1
   Evidence: PMID 14579113, 11076396
   MetaNetX MNXR106141 Closed in the default model.

1331. MAR06221
   GSH [cytosol] + HCO3- [cytosol] + leukotriene A4 [extracellular] → GSH [extracellular] + HCO3- [extracellular] + leukotriene A4 [cytosol]
   Genes: SLCO2A1
   Evidence: PMID 11076394, 11076396, 14579113
   MetaNetX MNXR106213 Closed in the default model.

1332. MAR06169
   glutathionyl-leukotriene C4 [cytosol] + HCO3- [cytosol] + prostaglandin B1 [extracellular] → glutathionyl-leukotriene C4 [extracellular] + HCO3- [extracellular] + prostaglandin B1 [cytosol]
   Genes: SLCO1B1
   Evidence: PMID 14579113, 11076396
   MetaNetX MNXR106160 Closed in the default model.

1333. MAR06261
   prostaglandin B1 [cytosol] → prostaglandin B1 [extracellular]
   Genes: SLC22A10
   Evidence: PMID 12883891, 12856180, 11023036, 1554704, 18021224, 4553030, 793184, 8725559, 8781017, 12739169
   MetaNetX MNXR106240 Closed in the default model.

1334. MAR06170
   HCO3- [cytosol] + prostaglandin B1 [extracellular] + S-glutathionyl-2-4-dinitrobenzene [cytosol] → HCO3- [extracellular] + prostaglandin B1 [cytosol] + S-glutathionyl-2-4-dinitrobenzene [extracellular]
   Genes: SLCO1B1
   Evidence: PMID 14579113, 11076396
   MetaNetX MNXR106161 Closed in the default model.

1335. MAR06171
   HCO3- [cytosol] + prostaglandin B1 [extracellular] + S-glutathionyl-ethacrynic acid [cytosol] → HCO3- [extracellular] + prostaglandin B1 [cytosol] + S-glutathionyl-ethacrynic acid [extracellular]
   Genes: SLCO1B1
   Evidence: PMID 14579113, 11076396
   MetaNetX MNXR106162 Closed in the default model.

1336. MAR06226
   GSH [cytosol] + HCO3- [cytosol] + prostaglandin B1 [extracellular] → GSH [extracellular] + HCO3- [extracellular] + prostaglandin B1 [cytosol]
   Genes: SLCO2A1
   Evidence: PMID 11076394, 11076396, 14579113
   MetaNetX MNXR106218 Closed in the default model.

1337. MAR06175
   glutathionyl-leukotriene C4 [cytosol] + HCO3- [cytosol] + prostaglandin C1 [extracellular] → glutathionyl-leukotriene C4 [extracellular] + HCO3- [extracellular] + prostaglandin C1 [cytosol]
   Genes: SLCO1B1
   Evidence: PMID 14579113, 11076396
   MetaNetX MNXR106166 Closed in the default model.

1338. MAR06263
   prostaglandin C1 [cytosol] → prostaglandin C1 [extracellular]
   Genes: SLC22A10
   Evidence: PMID 12883891, 12856180, 11023036, 1554704, 18021224, 4553030, 793184, 8725559, 8781017, 12739169
   MetaNetX MNXR106242 Closed in the default model.

1339. MAR06176
   HCO3- [cytosol] + prostaglandin C1 [extracellular] + S-glutathionyl-2-4-dinitrobenzene [cytosol] → HCO3- [extracellular] + prostaglandin C1 [cytosol] + S-glutathionyl-2-4-dinitrobenzene [extracellular]
   Genes: SLCO1B1
   Evidence: PMID 14579113, 11076396
   MetaNetX MNXR106167 Closed in the default model.

1340. MAR06177
   HCO3- [cytosol] + prostaglandin C1 [extracellular] + S-glutathionyl-ethacrynic acid [cytosol] → HCO3- [extracellular] + prostaglandin C1 [cytosol] + S-glutathionyl-ethacrynic acid [extracellular]
   Genes: SLCO1B1
   Evidence: PMID 14579113, 11076396
   MetaNetX MNXR106168 Closed in the default model.

1341. MAR06228
   GSH [cytosol] + HCO3- [cytosol] + prostaglandin C1 [extracellular] → GSH [extracellular] + HCO3- [extracellular] + prostaglandin C1 [cytosol]
   Genes: SLCO2A1
   Evidence: PMID 11076394, 11076396, 14579113
   MetaNetX MNXR106220 Closed in the default model.

1342. MAR06178
   glutathionyl-leukotriene C4 [cytosol] + HCO3- [cytosol] + prostaglandin C2 [extracellular] → glutathionyl-leukotriene C4 [extracellular] + HCO3- [extracellular] + prostaglandin C2 [cytosol]
   Genes: SLCO1B1
   Evidence: PMID 14579113, 11076396
   MetaNetX MNXR106169 Closed in the default model.

1343. MAR06264
   prostaglandin C2 [cytosol] → prostaglandin C2 [extracellular]
   Genes: SLC22A10
   Evidence: PMID 12883891, 12856180, 11023036, 1554704, 18021224, 4553030, 793184, 8725559, 8781017, 12739169
   MetaNetX MNXR106243 Closed in the default model.

1344. MAR06179
   HCO3- [cytosol] + prostaglandin C2 [extracellular] + S-glutathionyl-2-4-dinitrobenzene [cytosol] → HCO3- [extracellular] + prostaglandin C2 [cytosol] + S-glutathionyl-2-4-dinitrobenzene [extracellular]
   Genes: SLCO1B1
   Evidence: PMID 14579113, 11076396
   MetaNetX MNXR106170 Closed in the default model.

1345. MAR06180
   HCO3- [cytosol] + prostaglandin C2 [extracellular] + S-glutathionyl-ethacrynic acid [cytosol] → HCO3- [extracellular] + prostaglandin C2 [cytosol] + S-glutathionyl-ethacrynic acid [extracellular]
   Genes: SLCO1B1
   Evidence: PMID 14579113, 11076396
   MetaNetX MNXR106171 Closed in the default model.

1346. MAR06229
   GSH [cytosol] + HCO3- [cytosol] + prostaglandin C2 [extracellular] → GSH [extracellular] + HCO3- [extracellular] + prostaglandin C2 [cytosol]
   Genes: SLCO2A1
   Evidence: PMID 11076394, 11076396, 14579113
   MetaNetX MNXR106221 Closed in the default model.

1347. MAR06181
   glutathionyl-leukotriene C4 [cytosol] + HCO3- [cytosol] + prostaglandin D1 [extracellular] → glutathionyl-leukotriene C4 [extracellular] + HCO3- [extracellular] + prostaglandin D1 [cytosol]
   Genes: SLCO1B1
   Evidence: PMID 14579113, 11076396
   MetaNetX MNXR106172 Closed in the default model.

1348. MAR06265
   prostaglandin D1 [cytosol] → prostaglandin D1 [extracellular]
   Genes: SLC22A10
   Evidence: PMID 12883891, 12856180, 11023036, 1554704, 18021224, 4553030, 793184, 8725559, 8781017, 12739169
   MetaNetX MNXR106244 Closed in the default model.

1349. MAR06182
   HCO3- [cytosol] + prostaglandin D1 [extracellular] + S-glutathionyl-2-4-dinitrobenzene [cytosol] → HCO3- [extracellular] + prostaglandin D1 [cytosol] + S-glutathionyl-2-4-dinitrobenzene [extracellular]
   Genes: SLCO1B1
   Evidence: PMID 14579113, 11076396
   MetaNetX MNXR106173 Closed in the default model.

1350. MAR06183
   HCO3- [cytosol] + prostaglandin D1 [extracellular] + S-glutathionyl-ethacrynic acid [cytosol] → HCO3- [extracellular] + prostaglandin D1 [cytosol] + S-glutathionyl-ethacrynic acid [extracellular]
   Genes: SLCO1B1
   Evidence: PMID 14579113, 11076396
   MetaNetX MNXR106174 Closed in the default model.

1351. MAR06230
   GSH [cytosol] + HCO3- [cytosol] + prostaglandin D1 [extracellular] → GSH [extracellular] + HCO3- [extracellular] + prostaglandin D1 [cytosol]
   Genes: SLCO2A1
   Evidence: PMID 11076394, 11076396, 14579113
   MetaNetX MNXR106222 Closed in the default model.

1352. MAR06184
   glutathionyl-leukotriene C4 [cytosol] + HCO3- [cytosol] + prostaglandin D2 [extracellular] → glutathionyl-leukotriene C4 [extracellular] + HCO3- [extracellular] + prostaglandin D2 [cytosol]
   Genes: SLCO1B1
   Evidence: PMID 14579113, 11076396
   MetaNetX MNXR106175 Closed in the default model.

1353. MAR01331
   prostaglandin D2 [cytosol] ⇌ prostaglandin D2 [endoplasmic reticulum]
   Rhea 50979, 50976

1354. MAR06187
   glutathionyl-leukotriene C4 [cytosol] + HCO3- [cytosol] + prostaglandin D3 [extracellular] → glutathionyl-leukotriene C4 [extracellular] + HCO3- [extracellular] + prostaglandin D3 [cytosol]
   Genes: SLCO1B1
   Evidence: PMID 14579113, 11076396
   MetaNetX MNXR106178 Closed in the default model.

1355. MAR06267
   prostaglandin D3 [cytosol] → prostaglandin D3 [extracellular]
   Genes: SLC22A10
   Evidence: PMID 12883891, 12856180, 11023036, 1554704, 18021224, 4553030, 793184, 8725559, 8781017, 12739169
   MetaNetX MNXR106246 Closed in the default model.

1356. MAR06188
   HCO3- [cytosol] + prostaglandin D3 [extracellular] + S-glutathionyl-2-4-dinitrobenzene [cytosol] → HCO3- [extracellular] + prostaglandin D3 [cytosol] + S-glutathionyl-2-4-dinitrobenzene [extracellular]
   Genes: SLCO1B1
   Evidence: PMID 14579113, 11076396
   MetaNetX MNXR106179 Closed in the default model.

1357. MAR06189
   HCO3- [cytosol] + prostaglandin D3 [extracellular] + S-glutathionyl-ethacrynic acid [cytosol] → HCO3- [extracellular] + prostaglandin D3 [cytosol] + S-glutathionyl-ethacrynic acid [extracellular]
   Genes: SLCO1B1
   Evidence: PMID 14579113, 11076396
   MetaNetX MNXR106180 Closed in the default model.

1358. MAR06232
   GSH [cytosol] + HCO3- [cytosol] + prostaglandin D3 [extracellular] → GSH [extracellular] + HCO3- [extracellular] + prostaglandin D3 [cytosol]
   Genes: SLCO2A1
   Evidence: PMID 11076394, 11076396, 14579113
   MetaNetX MNXR106224 Closed in the default model.

1359. MAR06190
   glutathionyl-leukotriene C4 [cytosol] + HCO3- [cytosol] + prostaglandin E1 [extracellular] → glutathionyl-leukotriene C4 [extracellular] + HCO3- [extracellular] + prostaglandin E1 [cytosol]
   Genes: SLCO1B1
   Evidence: PMID 14579113, 11076396
   MetaNetX MNXR106181 Closed in the default model.

1360. MAR08934
   ATP [cytosol] + H2O [cytosol] + prostaglandin E1 [cytosol] → ADP [cytosol] + H+ [cytosol] + Pi [cytosol] + prostaglandin E1 [extracellular]
   Genes: ABCC4
   MetaNetX MNXR103200 Closed in the default model.

1361. MAR06191
   HCO3- [cytosol] + prostaglandin E1 [extracellular] + S-glutathionyl-2-4-dinitrobenzene [cytosol] → HCO3- [extracellular] + prostaglandin E1 [cytosol] + S-glutathionyl-2-4-dinitrobenzene [extracellular]
   Genes: SLCO1B1
   Evidence: PMID 14579113, 11076396
   MetaNetX MNXR106182 Closed in the default model.

1362. MAR06192
   HCO3- [cytosol] + prostaglandin E1 [extracellular] + S-glutathionyl-ethacrynic acid [cytosol] → HCO3- [extracellular] + prostaglandin E1 [cytosol] + S-glutathionyl-ethacrynic acid [extracellular]
   Genes: SLCO1B1
   Evidence: PMID 14579113, 11076396
   MetaNetX MNXR106183 Closed in the default model.

1363. MAR06233
   GSH [cytosol] + HCO3- [cytosol] + prostaglandin E1 [extracellular] → GSH [extracellular] + HCO3- [extracellular] + prostaglandin E1 [cytosol]
   Genes: SLCO2A1
   Evidence: PMID 11076394, 11076396, 14579113
   MetaNetX MNXR106225 Closed in the default model.

1364. MAR06268
   prostaglandin E1 [extracellular] → prostaglandin E1 [cytosol]
   Genes: SLCO2A1 or SLCO3A1
   Evidence: PMID 12883891, 12856180, 11023036, 1554704, 18021224, 4553030, 793184, 8725559, 8781017, 12739169
   Rhea 50981, 50980; MetaNetX MNXR106247 Closed in the default model.

1365. MAR08933
   HCO3- [cytosol] + prostaglandin E1 [extracellular] → HCO3- [extracellular] + prostaglandin E1 [cytosol]
   Genes: SLCO2A1
   MetaNetX MNXR103199

1366. MAR06199
   glutathionyl-leukotriene C4 [cytosol] + HCO3- [cytosol] + prostaglandin F2alpha [extracellular] → glutathionyl-leukotriene C4 [extracellular] + HCO3- [extracellular] + prostaglandin F2alpha [cytosol]
   Genes: SLCO1B1
   Evidence: PMID 14579113, 11076396
   MetaNetX MNXR106190 Closed in the default model.

1367. MAR06202
   glutathionyl-leukotriene C4 [cytosol] + HCO3- [cytosol] + prostaglandin F2beta [extracellular] → glutathionyl-leukotriene C4 [extracellular] + HCO3- [extracellular] + prostaglandin F2beta [cytosol]
   Genes: SLCO1B1
   Evidence: PMID 14579113, 11076396
   MetaNetX MNXR106193 Closed in the default model.

1368. MAR06271
   prostaglandin F2beta [cytosol] → prostaglandin F2beta [extracellular]
   Genes: SLC22A10
   Evidence: PMID 12883891, 12856180, 11023036, 1554704, 18021224, 4553030, 793184, 8725559, 8781017, 12739169
   MetaNetX MNXR106250 Closed in the default model.

1369. MAR06203
   HCO3- [cytosol] + prostaglandin F2beta [extracellular] + S-glutathionyl-2-4-dinitrobenzene [cytosol] → HCO3- [extracellular] + prostaglandin F2beta [cytosol] + S-glutathionyl-2-4-dinitrobenzene [extracellular]
   Genes: SLCO1B1
   Evidence: PMID 14579113, 11076396
   MetaNetX MNXR106194 Closed in the default model.

1370. MAR06204
   HCO3- [cytosol] + prostaglandin F2beta [extracellular] + S-glutathionyl-ethacrynic acid [cytosol] → HCO3- [extracellular] + prostaglandin F2beta [cytosol] + S-glutathionyl-ethacrynic acid [extracellular]
   Genes: SLCO1B1
   Evidence: PMID 14579113, 11076396
   MetaNetX MNXR106195 Closed in the default model.

1371. MAR06237
   GSH [cytosol] + HCO3- [cytosol] + prostaglandin F2beta [extracellular] → GSH [extracellular] + HCO3- [extracellular] + prostaglandin F2beta [cytosol]
   Genes: SLCO2A1
   Evidence: PMID 11076394, 11076396, 14579113
   MetaNetX MNXR106229 Closed in the default model.

1372. MAR06205
   glutathionyl-leukotriene C4 [cytosol] + HCO3- [cytosol] + prostaglandin G2 [extracellular] → glutathionyl-leukotriene C4 [extracellular] + HCO3- [extracellular] + prostaglandin G2 [cytosol]
   Genes: SLCO1B1
   Evidence: PMID 14579113, 11076396
   MetaNetX MNXR106196 Closed in the default model.

1373. MAR06272
   prostaglandin G2 [cytosol] → prostaglandin G2 [extracellular]
   Genes: SLC22A10
   Evidence: PMID 12883891, 12856180, 11023036, 1554704, 18021224, 4553030, 793184, 8725559, 8781017, 12739169
   MetaNetX MNXR106251 Closed in the default model.

1374. MAR06206
   HCO3- [cytosol] + prostaglandin G2 [extracellular] + S-glutathionyl-2-4-dinitrobenzene [cytosol] → HCO3- [extracellular] + prostaglandin G2 [cytosol] + S-glutathionyl-2-4-dinitrobenzene [extracellular]
   Genes: SLCO1B1
   Evidence: PMID 14579113, 11076396
   MetaNetX MNXR106197 Closed in the default model.

1375. MAR01306
   prostaglandin G2 [cytosol] → prostaglandin G2 [endoplasmic reticulum] Closed in the default model.

1376. MAR06207
   HCO3- [cytosol] + prostaglandin G2 [extracellular] + S-glutathionyl-ethacrynic acid [cytosol] → HCO3- [extracellular] + prostaglandin G2 [cytosol] + S-glutathionyl-ethacrynic acid [extracellular]
   Genes: SLCO1B1
   Evidence: PMID 14579113, 11076396
   MetaNetX MNXR106198 Closed in the default model.

1377. MAR06238
   GSH [cytosol] + HCO3- [cytosol] + prostaglandin G2 [extracellular] → GSH [extracellular] + HCO3- [extracellular] + prostaglandin G2 [cytosol]
   Genes: SLCO2A1
   Evidence: PMID 11076394, 11076396, 14579113
   MetaNetX MNXR106230 Closed in the default model.

1378. MAR06208
   glutathionyl-leukotriene C4 [cytosol] + HCO3- [cytosol] + prostaglandin H2 [extracellular] → glutathionyl-leukotriene C4 [extracellular] + HCO3- [extracellular] + prostaglandin H2 [cytosol]
   Genes: SLCO1B1
   Evidence: PMID 14579113, 11076396
   MetaNetX MNXR106199 Closed in the default model.

1379. MAR06273
   prostaglandin H2 [cytosol] → prostaglandin H2 [extracellular]
   Genes: SLC22A10
   Evidence: PMID 12883891, 12856180, 11023036, 1554704, 18021224, 4553030, 793184, 8725559, 8781017, 12739169
   MetaNetX MNXR106252 Closed in the default model.

1380. MAR06209
   HCO3- [cytosol] + prostaglandin H2 [extracellular] + S-glutathionyl-2-4-dinitrobenzene [cytosol] → HCO3- [extracellular] + prostaglandin H2 [cytosol] + S-glutathionyl-2-4-dinitrobenzene [extracellular]
   Genes: SLCO1B1
   Evidence: PMID 14579113, 11076396
   MetaNetX MNXR106200 Closed in the default model.

1381. MAR01311
   prostaglandin H2 [cytosol] ⇌ prostaglandin H2 [endoplasmic reticulum]

1382. MAR06210
   HCO3- [cytosol] + prostaglandin H2 [extracellular] + S-glutathionyl-ethacrynic acid [cytosol] → HCO3- [extracellular] + prostaglandin H2 [cytosol] + S-glutathionyl-ethacrynic acid [extracellular]
   Genes: SLCO1B1
   Evidence: PMID 14579113, 11076396
   MetaNetX MNXR106201 Closed in the default model.

1383. MAR06239
   GSH [cytosol] + HCO3- [cytosol] + prostaglandin H2 [extracellular] → GSH [extracellular] + HCO3- [extracellular] + prostaglandin H2 [cytosol]
   Genes: SLCO2A1
   Evidence: PMID 11076394, 11076396, 14579113
   MetaNetX MNXR106231 Closed in the default model.

1384. MAR08936
   HCO3- [cytosol] + prostaglandin H2 [extracellular] → HCO3- [extracellular] + prostaglandin H2 [cytosol]
   Genes: SLCO2A1
   MetaNetX MNXR103205 Closed in the default model.

1385. MAR06211
   glutathionyl-leukotriene C4 [cytosol] + HCO3- [cytosol] + prostaglandin I2 [extracellular] → glutathionyl-leukotriene C4 [extracellular] + HCO3- [extracellular] + prostaglandin I2 [cytosol]
   Genes: SLCO1B1
   Evidence: PMID 14579113, 11076396
   MetaNetX MNXR106202 Closed in the default model.

1386. MAR06274
   prostaglandin I2 [cytosol] → prostaglandin I2 [extracellular]
   Genes: SLC22A10
   Evidence: PMID 12883891, 12856180, 11023036, 1554704, 18021224, 4553030, 793184, 8725559, 8781017, 12739169
   MetaNetX MNXR103207 Closed in the default model.

1387. MAR06212
   HCO3- [cytosol] + prostaglandin I2 [extracellular] + S-glutathionyl-2-4-dinitrobenzene [cytosol] → HCO3- [extracellular] + prostaglandin I2 [cytosol] + S-glutathionyl-2-4-dinitrobenzene [extracellular]
   Genes: SLCO1B1
   Evidence: PMID 14579113, 11076396
   MetaNetX MNXR106203 Closed in the default model.

1388. MAR01309
   prostaglandin I2 [cytosol] → prostaglandin I2 [endoplasmic reticulum] Closed in the default model.

1389. Formation of Prostaglandin I2
   prostaglandin I2 → 15-Keto-Prostaglandin F2A  (cytosol)
   Evidence: PMID 21962087 Closed in the default model.

1390. MAR06213
   HCO3- [cytosol] + prostaglandin I2 [extracellular] + S-glutathionyl-ethacrynic acid [cytosol] → HCO3- [extracellular] + prostaglandin I2 [cytosol] + S-glutathionyl-ethacrynic acid [extracellular]
   Genes: SLCO1B1
   Evidence: PMID 14579113, 11076396
   MetaNetX MNXR106204 Closed in the default model.

1391. MAR06240
   GSH [cytosol] + HCO3- [cytosol] + prostaglandin I2 [extracellular] → GSH [extracellular] + HCO3- [extracellular] + prostaglandin I2 [cytosol]
   Genes: SLCO2A1
   Evidence: PMID 11076394, 11076396, 14579113
   MetaNetX MNXR106232 Closed in the default model.

1392. MAR08937
   HCO3- [cytosol] + prostaglandin I2 [extracellular] → HCO3- [extracellular] + prostaglandin I2 [cytosol]
   MetaNetX MNXR103206 Closed in the default model.

1393. Resistance-Nodulation-Cell Division (Rnd) Tcdb:2.A.60.1.14
   glutathionyl-leukotriene C4 [cytosol] + HCO3- [cytosol] + Chenodeoxycholate [extracellular] → glutathionyl-leukotriene C4 [extracellular] + HCO3- [extracellular] + Chenodeoxycholate [cytosol]
   Genes: SLCO1A2
   Evidence: PMID 11076394, 11076396, 14579113
   MetaNetX MNXR106054 Closed in the default model.

1394. ATP-Binding Cassette (ABC) Tcdb:3.A.1.208.2
   ATP [cytosol] + H2O [cytosol] + Chenodeoxycholate [cytosol] → ADP [cytosol] + H+ [cytosol] + Pi [cytosol] + Chenodeoxycholate [extracellular]
   Genes: ABCC2
   Evidence: PMID 14716480, 15209530, 15297262
   MetaNetX MNXR105414 Closed in the default model.

1395. Glycoside-Pentoside-Hexuronide (Gph):Cation Symporter Tcdb:2.A.28.1.1
   2 Na+ [extracellular] + Chenodeoxycholate [extracellular] → 2 Na+ [cytosol] + Chenodeoxycholate [cytosol]
   Genes: SLC10A1
   Evidence: PMID 11076396, 11819755, 17404808, 6384004
   MetaNetX MNXR105478

1396. Facilitated Diffusion
   Chenodeoxycholate [cytosol] → Chenodeoxycholate [endoplasmic reticulum]
   Evidence: PMID 15975683
   MetaNetX MNXR105415 Closed in the default model.

Subsystem: Transport reactions